One subsystem of . (ModelSEED/MicrobiomeNotebooks), a genome-scale metabolic model of an organism or community that the file does not name: 13 reactions and 10 genes.
The model file names no subsystems; reactions are grouped by the subsystem or pathway that their identifiers have in BiGG, VMH, KEGG or MetaCyc, so a group may be only a fragment of its pathway.

1. ATP:pantothenate 4'-phosphotransferase, EC 2.7.1.33
   ATP + PAN → ADP + H+ + 4-phosphopantothenate  (cytosol)
   Genes: NCJBIN_14705 or NCJBIN_21510

2. (R)-4'-Phosphopantothenate:L-cysteine ligase, EC 6.3.2.5
   CTP + L-Cysteine + 4-phosphopantothenate → PPi + CMP + 2 H+ + (R)-4'-Phosphopantothenoyl-L-cysteine  (cytosol)
   Genes: NCJBIN_16835

3. N-[(R)-4'-Phosphopantothenoyl]-L-cysteine carboxy-lyase, EC 4.1.1.36
   H+ + (R)-4'-Phosphopantothenoyl-L-cysteine → CO2 + Phosphopantetheine  (cytosol)
   Genes: NCJBIN_16835

4. ATP:pantetheine-4'-phosphate adenylyltransferase, EC 2.7.7.3
   ATP + Phosphopantetheine → PPi + Dephospho-CoA  (cytosol)
   Genes: NCJBIN_07405

5. ATP:dephospho-CoA 3'-phosphotransferase, EC 2.7.1.24
   ATP + Dephospho-CoA → ADP + CoA + H+  (cytosol)
   Genes: NCJBIN_21420

6. (R)-4'-Phosphopantothenate:L-cysteine ligase, EC 6.3.2.5, 6.3.2.51
   ATP + L-Cysteine + 4-phosphopantothenate → PPi + AMP + 2 H+ + (R)-4'-Phosphopantothenoyl-L-cysteine  (cytosol)
   Genes: NCJBIN_16835

7. ATP:pantothenate 4'-phosphotransferase, EC 2.7.1.33
   ATP + N-Pantothenoylcysteine → ADP + H+ + (R)-4'-Phosphopantothenoyl-L-cysteine  (cytosol)
   Genes: NCJBIN_14705

8. (R)-Pantoate:NADP+ 2-oxidoreductase, EC 1.1.1.169
   NADP + Pantoate ⇌ NADPH + H+ + 2-Dehydropantoate  (cytosol)
   Genes: NCJBIN_11735 or NCJBIN_14655 or NCJBIN_07240

9. 5,10-Methylenetetrahydrofolate:3-methyl-2-oxobutanoate hydroxymethyltransferase, EC 2.1.2.11
   H2O + 3-Methyl-2-oxobutanoate + 5-10-Methylenetetrahydrofolate ⇌ Tetrahydrofolate + 2-Dehydropantoate  (cytosol)
   Genes: NCJBIN_15935

10. ATP:pantothenate 4'-phosphotransferase, EC 2.7.1.33, 2.7.1.34
   ATP + Pantetheine → ADP + H+ + Phosphopantetheine  (cytosol)
   Genes: NCJBIN_14705 or NCJBIN_21510

11. 2,3-Dihydroxy-3-methylbutanoate:NADP+ oxidoreductase (isomerizing), EC 1.1.1.86
   NADPH + H+ + ALCTT ⇌ NADP + 2,3-Dihydroxy-isovalerate  (cytosol)
   Genes: NCJBIN_11735 or NCJBIN_14655

12. 2,3-Dihydroxy-3-methylbutanoate hydro-lyase, EC 4.2.1.9
   2,3-Dihydroxy-isovalerate → H2O + 3-Methyl-2-oxobutanoate  (cytosol)
   Genes: NCJBIN_14635

13. CoA:apo-[acyl-carrier-protein] pantetheinephosphotransferase, EC 2.7.8.-, 2.7.8.7
   CoA + apo-ACP → Adenosine 3-5-bisphosphate + ACP  (cytosol)

Genes: NCJBIN_16835, NCJBIN_14635, NCJBIN_21420, NCJBIN_07405, NCJBIN_14705, NCJBIN_21510, NCJBIN_11735, NCJBIN_14655, NCJBIN_07240, NCJBIN_15935

Subsystem: Pantothenate and CoA biosynthesis